Methylglyoxal Metabolism in an organism or community that the file does not name
Subsystem of SRR9222212.asm1 (Gibbons-Lab/2021_microbiome_course_data), a genome-scale metabolic model of an organism or community that the file does not name. It holds 6 reactions and 11 genes.
The model file names no subsystems; reactions are grouped by the subsystem or pathway that their identifiers have in BiGG, VMH, KEGG or MetaCyc, so a group may be only a fragment of its pathway.

1. Aminoacetone:oxygen oxidoreductase(deaminating)(flavin-containing) (AACTOOR), EC 1.4.3.21, 1.4.3.4, 1.4.3.6
   Aminoacetone + H2O + O2 -> Hydrogen peroxide + Methylglyoxal + Ammonium  (cytosol)
   Rhea 28186, 28187; KEGG R02529; MetaNetX MNXR95149

2. Aldose reductase (methylglyoxal) (ALR2), EC 1.1.1.-
   H+ + Methylglyoxal + NADPH -> Acetol cytosol + NADP+  (cytosol)
   Genes: k141_149_43 or k141_174_1 or k141_187_54 or k141_188_35 or k141_18_2 or k141_258_5
   Rhea 27986, 27987; KEGG R02528; MetaNetX MNXR95788

3. D-Lactaldehyde:NAD+ 1-oxidoreductase (LALDO2x), EC 1.1.1.78, 1.1.1.79
   H+ + Methylglyoxal + NADH -> D-Lactaldehyde + NAD+  (cytosol)
   Genes: k141_174_1 or k141_90_13
   Rhea 24528, 24529; KEGG R02527; MetaNetX MNXR101008

4. Lacaldehyde reductase (R-propane-1,2-diol forming) (LCARR), EC 1.1.1.77
   H+ + D-Lactaldehyde + NADH <-> (R)-Propane-1,2-diol + NAD+  (cytosol)
   Genes: k141_174_1 or k141_223_21
   Rhea 23872, 23873; KEGG R03080; MetaNetX MNXR95713

5. Lactoylglutathione lyase (LGTHL), EC 4.4.1.5
   Reduced glutathione + Methylglyoxal -> (R)-S-Lactoylglutathione  (cytosol)
   Genes: k141_139_2 or k141_211_13
   Rhea 19069, 19070; KEGG R02530; MetaNetX MNXR100355

6. Methylglyoxal synthase (MGSA), EC 4.2.3.3
   Dihydroxyacetone phosphate -> Methylglyoxal + Phosphate  (cytosol)
   Genes: k141_102_32 (can also be spontaneous)
   Rhea 17937, 17938; KEGG R01016; MetaNetX MNXR101551